model_merged_ori (HerbertYao/algal-pcFBA): Alanine and aspartate metabolism
Organism: Chlamydomonas reinhardtii
21 reactions and 29 genes.

1. alanine aminotransferase, mitochondrial (AAT)
   2-Oxoglutarate [mitochondria] + L-Alanine [mitochondria] + 4.2735 enzyme_AAT ⇌ L-Glutamate [mitochondria] + Pyruvate [mitochondria] + 4.2735 enzyme_AAT_rev
   Genes: Cre10.g451950 or Cre06.g284700

2. aspartate aminotransferase, mitochondrial (ASPATm)
   2-Oxoglutarate [mitochondria] + L-Aspartate [mitochondria] + 4.2735 enzyme_ASPATm ⇌ L-Glutamate [mitochondria] + Oxaloacetate [mitochondria] + 4.2735 enzyme_ASPATm_rev
   Genes: Cre02.g097900 or Cre09.g387726 or Cre06.g257950 or Cre02.g147302

3. pyruvate dehydrogenase (lipoamide), mitochondrial irreversible (PDHam1mi), EC 1.2.4.1, 2.2.1.6, 4.1.1.1
   H+ [mitochondria] + Pyruvate [mitochondria] + Thiamine diphosphate [mitochondria] + 4.2735 enzyme_PDHam1mi → 2-(alpha-Hydroxyethyl)thiamine diphosphate [mitochondria] + CO2 [mitochondria] + 4.2735 enzyme_PDHam1mi_rev
   Genes: (Cre16.g677026 and Cre07.g337650) or (Cre16.g677026 and Cre03.g165700) or (Cre01.g055453 and Cre09.g386758)

4. Pyruvate dehydrogenase (lipoamide), mitochondrial irreversible (PDHam2mi), EC 1.2.4.1
   2-(alpha-Hydroxyethyl)thiamine diphosphate [mitochondria] + Lipoamide [mitochondria] + 4.2735 enzyme_PDHam2mi → S-Acetyldihydrolipoamide [mitochondria] + Thiamine diphosphate [mitochondria] + 4.2735 enzyme_PDHam2mi_rev
   Genes: (Cre16.g677026 and Cre07.g337650) or (Cre16.g677026 and Cre03.g165700) or (Cre01.g055453 and Cre09.g386758)

5. pyruvate dehydrogenase (dihydrolipoamide acetyltransferase) (PDHe2r), EC 2.3.1.12, 2.3.1.168
   S-Acetyldihydrolipoamide [mitochondria] + CoA [mitochondria] + 4.2735 enzyme_PDHe2r ⇌ Acetyl-CoA [mitochondria] + Dihydrolipoamide [mitochondria] + 4.2735 enzyme_PDHe2r_rev
   Genes: Cre06.g252550 or Cre09.g386735

6. alanine---tRNA ligase (ALATLm)
   L-Alanine [mitochondria] + ATP [mitochondria] + tRNA(Ala) [mitochondria] + 4.2735 enzyme_ALATLm → L-Alanyl-tRNA(Ala) [mitochondria] + AMP [mitochondria] + H+ [mitochondria] + Diphosphate [mitochondria] + 4.2735 enzyme_ALATLm_rev
   Genes: Cre02.g143200 or Cre08.g368900

7. asparagine---tRNA ligase (ASNTLm)
   L-Asparagine [mitochondria] + ATP [mitochondria] + tRNA(Asn) [mitochondria] + 4.2735 enzyme_ASNTLm → AMP [mitochondria] + L-Asparaginyl-tRNA(Asn) [mitochondria] + H+ [mitochondria] + Diphosphate [mitochondria] + 4.2735 enzyme_ASNTLm_rev
   Genes: Cre03.g193800

8. L-aspartate oxidase, mitochondria (ASPOm), EC 1.4.3.16, 1.4.3.2
   L-Aspartate [mitochondria] + H2O [mitochondria] + O2 [mitochondria] + 4.2735 enzyme_ASPOm → Hydrogen peroxide [mitochondria] + Ammonium [mitochondria] + Oxaloacetate [mitochondria] + 4.2735 enzyme_ASPOm_rev
   Genes: Cre12.g528450

9. aspartate---tRNA ligase (ASPTLm)
   L-Aspartate [mitochondria] + ATP [mitochondria] + tRNA(Asp) [mitochondria] + 4.2735 enzyme_ASPTLm → AMP [mitochondria] + L-Aspartyl-tRNA(Asp) [mitochondria] + Diphosphate [mitochondria] + 4.2735 enzyme_ASPTLm_rev
   Genes: Cre09.g390986 or Cre06.g279150

10. alanine---glyoxylate aminotransferase (AGAT)
   L-Alanine [mitochondria] + Glyoxylate [mitochondria] + 4.2735 enzyme_AGAT → Glycine [mitochondria] + Pyruvate [mitochondria] + 4.2735 enzyme_AGAT_rev
   Genes: Cre03.g182800 or Cre16.g650650 or Cre06.g294650

11. alanine---glyoxylate aminotransferase, glyoxysome (AGATx)
   L-Alanine [glyoxysome] + Glyoxylate [glyoxysome] + 4.2735 enzyme_AGATx → Glycine [glyoxysome] + Pyruvate [glyoxysome] + 4.2735 enzyme_AGATx_rev
   Genes: Cre03.g182800 or Cre16.g650650 or Cre06.g294650

12. asparaginase (ASPSE), EC 3.5.1.1, 3.5.1.38, 3.5.5.4
   L-Asparagine [glyoxysome] + H+ [glyoxysome] + H2O [glyoxysome] + 4.2735 enzyme_ASPSE → L-Aspartate [glyoxysome] + Ammonium [glyoxysome] + 4.2735 enzyme_ASPSE_rev
   Genes: Cre13.g576150 or Cre08.g385400

13. Pyruvate carboxylase (PCr)
   ATP [cytosol] + Bicarbonate [cytosol] + Pyruvate [cytosol] + 4.2735 enzyme_PCr → ADP [cytosol] + H+ [cytosol] + Oxaloacetate [cytosol] + Phosphate [cytosol] + 4.2735 enzyme_PCr_rev
   Genes: Cre06.g258700

14. L-aspartate oxidase (ASPO)
   L-Aspartate [cytosol] + H2O [cytosol] + O2 [cytosol] + 4.2735 enzyme_ASPO → Hydrogen peroxide [cytosol] + Ammonium [cytosol] + Oxaloacetate [cytosol] + 4.2735 enzyme_ASPO_rev
   Genes: Cre12.g528450

15. asparagine---tRNA ligase (ASNTL)
   L-Asparagine [cytosol] + ATP [cytosol] + tRNA(Asn) [cytosol] + 4.2735 enzyme_ASNTL → AMP [cytosol] + L-Asparaginyl-tRNA(Asn) [cytosol] + H+ [cytosol] + Diphosphate [cytosol] + 4.2735 enzyme_ASNTL_rev
   Genes: Cre03.g193800

16. Asparagine-tRNA aminoacylhydrolase (ASNTAH)
   L-Asparaginyl-tRNA(Asn) [cytosol] + H2O [cytosol] + 4.2735 enzyme_ASNTAH → L-Asparagine [cytosol] + tRNA(Asn) [cytosol] + 4.2735 enzyme_ASNTAH_rev
   Genes: Cre17.g747297 or Cre02.g076600

17. aspartate---tRNA ligase (ASPTL)
   L-Aspartate [cytosol] + ATP [cytosol] + tRNA(Asp) [cytosol] + 4.2735 enzyme_ASPTL → AMP [cytosol] + L-Aspartyl-tRNA(Asp) [cytosol] + H+ [cytosol] + Diphosphate [cytosol] + 4.2735 enzyme_ASPTL_rev
   Genes: Cre06.g279150

18. Aspartate-tRNA aminoacylhydrolase (ASPTAH)
   L-Aspartyl-tRNA(Asp) [cytosol] + H2O [cytosol] + 4.2735 enzyme_ASPTAH → L-Aspartate [cytosol] + tRNA(Asp) [cytosol] + 4.2735 enzyme_ASPTAH_rev
   Genes: Cre17.g747297 or Cre02.g076600

19. asparagine synthase (glutamine-hydrolysing) (ASPS)
   L-Aspartate [cytosol] + ATP [cytosol] + L-Glutamine [cytosol] + H2O [cytosol] + 4.2735 enzyme_ASPS → AMP [cytosol] + L-Asparagine [cytosol] + L-Glutamate [cytosol] + H+ [cytosol] + Diphosphate [cytosol] + 4.2735 enzyme_ASPS_rev
   Genes: Cre01.g004300 or Cre07.g321050

20. alanine---tRNA ligase (ALATL), EC 6.1.1.7
   L-Alanine [cytosol] + ATP [cytosol] + tRNA(Ala) [cytosol] + 4.2735 enzyme_ALATL → L-Alanyl-tRNA(Ala) [cytosol] + AMP [cytosol] + H+ [cytosol] + Diphosphate [cytosol] + 4.2735 enzyme_ALATL_rev
   Genes: Cre02.g143200

21. Alanine-tRNA aminoacylhydrolase (ALATAH)
   L-Alanyl-tRNA(Ala) [cytosol] + H2O [cytosol] + 4.2735 enzyme_ALATAH → L-Alanine [cytosol] + tRNA(Ala) [cytosol] + 4.2735 enzyme_ALATAH_rev
   Genes: Cre17.g747297 or Cre02.g076600

Genes: Cre10.g451950, Cre06.g284700, Cre02.g143200, Cre08.g368900, Cre03.g193800, Cre12.g528450, Cre09.g390986, Cre06.g279150, Cre17.g747297, Cre02.g076600, Cre03.g182800, Cre16.g650650, Cre06.g294650, Cre01.g004300, Cre07.g321050, Cre13.g576150, Cre08.g385400, Cre02.g097900, Cre09.g387726, Cre06.g257950, Cre02.g147302, Cre06.g252550, Cre09.g386735, Cre16.g677026, Cre07.g337650, Cre03.g165700, Cre01.g055453, Cre09.g386758, Cre06.g258700